Lactobacillus backii strain TMW 1.1991 (Tjmoutinho/Lactobacillus): Phenylalanine, tyrosine and tryptophan biosynthesis
Organism: Loigolactobacillus backii
15 reactions and 18 genes.
The model file names no subsystems; reactions are grouped by the subsystem or pathway that their identifiers have in BiGG, VMH, KEGG or MetaCyc, so a group may be only a fragment of its pathway.

reaction | equation | compartment | EC | gene rule | PMID
ATP:shikimate 3-phosphotransferase | ATP + Shikimate <=> ADP + H+ + 3-phosphoshikimate | cytosol | 2.7.1.71 | 375175_._21_._peg_._2214 | -
Shikimate:NADP+ 3-oxidoreductase | NADP + Shikimate <=> NADPH + H+ + 3-Dehydroshikimate | cytosol | 1.1.1.25, 1.1.1.282 | 375175_._21_._peg_._1158 or 375175_._21_._peg_._1905 or 375175_._21_._peg_._1914 or 375175_._21_._peg_._1915 | -
5-O-(1-Carboxyvinyl)-3-phosphoshikimate phosphate-lyase (chorismate-forming) | 5-O--1-Carboxyvinyl-3-phosphoshikimate => Phosphate + Chorismate | cytosol | 4.2.3.5 | 375175_._21_._peg_._216 | -
Chorismate pyruvate-lyase (amino-accepting) | L-Glutamine + Chorismate => Pyruvate + L-Glutamate + H+ + Anthranilate | cytosol | 4.1.3.27 | 375175_._21_._peg_._30 and 375175_._21_._peg_._31 | -
N-(5-Phospho-D-ribosyl)anthranilate:pyrophosphate phosphoribosyl-transferase | Anthranilate + PRPP => PPi + H+ + N-5-phosphoribosyl-anthranilate | cytosol | 2.4.2.18 | 375175_._21_._peg_._32 | -
chorismate pyruvate-lyase (amino-accepting; anthranilate-forming) | NH3 + Chorismate => H2O + Pyruvate + H+ + Anthranilate | cytosol | 4.1.3.27 | 375175_._21_._peg_._30 and 375175_._21_._peg_._31 | -
L-arogenate:2-oxoglutarate aminotransferase | Oxaloacetate + Pretyrosine <=> L-Aspartate + Prephenate | cytosol | 2.6.1.57, 2.6.1.78 | 375175_._21_._peg_._227 | -
Prephenate:NAD+ oxidoreductase(decarboxylating) | NAD + Prephenate => NADH + CO2 + p-hydroxyphenylpyruvate | cytosol | 1.3.1.12 | 375175_._21_._peg_._2213 | -
Prephenate:NADP+ oxidoreductase(decarboxylating) | NADP + Prephenate => NADPH + CO2 + p-hydroxyphenylpyruvate | cytosol | 1.3.1.13 | 375175_._21_._peg_._2213 | -
Phosphoenolpyruvate:D-erythrose-4-phosphate C-(1-carboxyvinyl)transferase (phosphate hydrolysing, 2-carboxy-2-oxoethyl-forming) | H2O + Phosphoenolpyruvate + D-Erythrose4-phosphate => Phosphate + DAHP | cytosol | 2.5.1.54, 4.1.2.15 | 375175_._21_._peg_._1157 | -
2-Dehydro-3-deoxy-D-arabino-heptonate 7-phosphate phosphate-lyase (cyclyzing) | DAHP => Phosphate + 5-Dehydroquinate | cytosol | 4.2.3.4 | 375175_._21_._peg_._1156 | -
3-Dehydroquinate hydro-lyase | 5-Dehydroquinate => H2O + 3-Dehydroshikimate | cytosol | 4.2.1.10 | 375175_._21_._peg_._1904 | -
1-(2-Carboxyphenylamino)-1-deoxy-D-ribulose-5-phosphate carboxy-lyase(cyclizing) | H+ + 1-(2-carboxyphenylamino)-1-deoxyribulose 5-phosphate => H2O + CO2 + Indoleglycerol phosphate | cytosol | 4.1.1.48 | 375175_._21_._peg_._33 | -
(1S,2R)-1-C-(indol-3-yl)glycerol 3-phosphate D-glyceraldehyde-3-phosphate-lyase | Indoleglycerol phosphate <=> Glyceraldehyde3-phosphate + indol | cytosol | 4.1.2.8, 4.2.1.20 | (375175_._21_._peg_._35 or 375175_._21_._peg_._36) and 375175_._21_._peg_._37 | -
L-serine hydro-lyase (adding indole; L-tryptophan-forming) | L-Serine + indol => H2O + L-Tryptophan | cytosol | 4.2.1.122, 4.2.1.20 | (375175_._21_._peg_._35 or 375175_._21_._peg_._36) and 375175_._21_._peg_._37 | -

Genes: 375175_._21_._peg_._35, 375175_._21_._peg_._36, 375175_._21_._peg_._37, 375175_._21_._peg_._2214, 375175_._21_._peg_._2213, 375175_._21_._peg_._1156, 375175_._21_._peg_._30, 375175_._21_._peg_._31, 375175_._21_._peg_._1158, 375175_._21_._peg_._1905, 375175_._21_._peg_._1914, 375175_._21_._peg_._1915, 375175_._21_._peg_._216, 375175_._21_._peg_._227, 375175_._21_._peg_._32, 375175_._21_._peg_._1904, 375175_._21_._peg_._1157, 375175_._21_._peg_._33